Cardiolipin Biosynthesis CL(i-13:0/i-14:0/a-15:0/a-25:0) (SMP0057570, PW058491)

Organism: Homo sapiens
Category: Disease

Description:
Cardiolipin (CL) is an important component of the inner mitochondrial membrane where it constitutes about 20% of the total lipid composition. It is essential for the optimal function of numerous enzymes that are involved in mitochondrial energy metabolism. (Wikipedia) Cardiolipin biosynthesis occurs mainly in the mitochondria, but there also exists an alternative synthesis route for CDP-diacylglycerol that takes place in the endoplasmic reticulum. This second route may supplement this pathway. All membrane-localized enzymes are coloured dark green in the image. First, dihydroxyacetone phosphate (or glycerone phosphate) from glycolysis is used by the cytosolic enzyme glycerol-3-phosphate dehydrogenase [NAD(+)] to synthesize sn-glycerol 3-phosphate. Second, the mitochondrial outer membrane enzyme glycerol-3-phosphate acyltransferase esterifies an acyl-group to the sn-1 position of sn-glycerol 3-phosphate to form 1-acyl-sn-glycerol 3-phosphate (lysophosphatidic acid or LPA). Third, the enzyme 1-acyl-sn-glycerol-3-phosphate acyltransferase converts LPA into phosphatidic acid (PA or 1,2-diacyl-sn-glycerol 3-phosphate) by esterifying an acyl-group to the sn-2 position of the glycerol backbone. PA is then transferred to the inner mitochondrial membrane to continue cardiolipin synthesis. Fourth, magnesium-dependent phosphatidate cytidylyltransferase catalyzes the conversion of PA into CDP-diacylglycerol. Fifth, CDP-diacylglycerol--glycerol-3-phosphate 3-phosphatidyltransferase synthesizes phosphatidylglycerophosphate (PGP). Sixth, phosphatidylglycerophosphatase and protein-tyrosine phosphatase dephosphorylates PGP to form phosphatidylglycerol (PG). Last, cardiolipin synthase catalyzes the synthesis of cardiolipin by transferring a phosphatidyl group from a second CDP-diacylglycerol to PG. It requires a divalent metal cation cofactor. Newly synthesized cardiolipins undergo remodeling, a process carried out by the enzyme tafazzin. A mutated tafazzin gene disrupts this post-synthetic remodeling and causes Barth syndrome (BTHS), an X-linked human disease (PMID: 16973164). BTHS patients seem to lack acyl specificity and consequently, many potential cardiolipin species can exist (PMID: 16226238).

Proteins:
Phosphatidate cytidylyltransferase 2 (CDS2, O95674); Cardiolipin synthase (CRLS1, Q9UJA2); CDP-diacylglycerol--glycerol-3-phosphate 3-phosphatidyltransferase, mitochondrial (PGS1, Q32NB8); Glycerol-3-phosphate acyltransferase 1, mitochondrial (GPAM, Q9HCL2); Glycerol-3-phosphate dehydrogenase [NAD(+)], cytoplasmic (GPD1, P21695); Phosphatidylglycerophosphatase and protein-tyrosine phosphatase 1 (PTPMT1, Q8WUK0); 1-acyl-sn-glycerol-3-phosphate acyltransferase epsilon (AGPAT5, Q9NUQ2)

Metabolites:
CDP-DG(a-15:0/a-25:0); CDP-DG(i-13:0/i-14:0); CL(i-13:0/i-14:0/a-15:0/a-25:0); Coenzyme A; Cytidine monophosphate; Cytidine triphosphate; Dihydroxyacetone phosphate; Glycerol 3-phosphate; Hydrogen Ion; Isotetradecanoyl-CoA; Isotridecanoyl-CoA; LPA(i-13:0/0:0); NAD; NADH; PA(i-13:0/i-14:0); PG(i-13:0/i-14:0); PGP(i-13:0/i-14:0); Phosphate; Pyrophosphate; Water

Steps:
1. NADH + Dihydroxyacetone phosphate + Hydrogen Ion => NAD + Glycerol 3-phosphate; catalyst: Glycerol-3-phosphate dehydrogenase [NAD(+)], cytoplasmic (GPD1)
2. Isotridecanoyl-CoA + Glycerol 3-phosphate => Coenzyme A + LPA(i-13:0/0:0); catalyst: Glycerol-3-phosphate acyltransferase 1, mitochondrial (GPAM)
3. LPA(i-13:0/0:0) + Isotetradecanoyl-CoA => Coenzyme A + PA(i-13:0/i-14:0); catalyst: 1-acyl-sn-glycerol-3-phosphate acyltransferase epsilon (AGPAT5)
4. Cytidine triphosphate + PA(i-13:0/i-14:0) => CDP-DG(i-13:0/i-14:0) + Pyrophosphate; catalyst: Phosphatidate cytidylyltransferase 2 (CDS2); EC 2.7.7.41
5. CDP-DG(i-13:0/i-14:0) + Glycerol 3-phosphate => Cytidine monophosphate + PGP(i-13:0/i-14:0); catalyst: CDP-diacylglycerol--glycerol-3-phosphate 3-phosphatidyltransferase, mitochondrial (PGS1); EC 2.7.8.5
6. Water + PGP(i-13:0/i-14:0) => Phosphate + PG(i-13:0/i-14:0); catalyst: Phosphatidylglycerophosphatase and protein-tyrosine phosphatase 1 (PTPMT1)
7. CDP-DG(a-15:0/a-25:0) + PG(i-13:0/i-14:0) => Cytidine monophosphate + CL(i-13:0/i-14:0/a-15:0/a-25:0); catalyst: Cardiolipin synthase (CRLS1)

Linked pathways:
Glycolysis via Dihydroxyacetone phosphate

References:
PMID 16678169, PMID 21173190, PMID 22409430, PMID 18238778, PMID 16460752, PMID 24549054, PMID 7772607, PMID 14702039, PMID 17974005